AGORA2 Staphylococcus epidermidis NIHLM095: Pyrimidine synthesis
Organism: Staphylococcus epidermidis NIHLM095
23 reactions and 15 genes.

reaction | equation | compartment | EC | gene rule | PMID
CBPS: Carbamoyl-Phosphate Synthase (Glutamine-Hydrolysing) | 2 ATP + L-glutamine + H2O + Bicarbonate -> 2 ADP + Carbamoyl phosphate + L-glutamate + 2 H+ + phosphate | cytosol | 6.3.5.5 | 979199.3.1132_1.peg or 979199.3.1133_4.peg | -
ASPCT: aspartate carbamoyltransferase | L-aspartate + Carbamoyl phosphate -> N-Carbamoyl-L-aspartate + H+ + phosphate | cytosol | 2.1.3.2 | 979199.3.1135_5.peg | -
DHORTS: Dihydroorotase | (S)-dihydroorotate + H2O <-> N-Carbamoyl-L-aspartate + H+ | cytosol | 3.5.2.3 | 979199.3.1134_6.peg | -
CTPS2: CTP Synthase (Glutamine) | ATP + L-glutamine + H2O + UTP -> ADP + CTP + L-glutamate + 2 H+ + phosphate | cytosol | 6.3.4.2 | 979199.3.2206_19.peg | -
DHORD2: dihydoorotic acid dehydrogenase (quinone8) | (S)-dihydroorotate + Ubiquinone-8 -> Orotate + Ubiquinol-8 | cytosol | 1.3.5.2 | 979199.3.1298_7.peg | -
OROTPT: Orotidine-5-phosphate pyrophosphate phosphoribosyltransferase | Orotate + 5-Phospho-alpha-D-ribose 1-diphosphate -> Orotidine 5-phosphate + Diphosphate | cytosol | 2.4.2.10 | 979199.3.1130_13.peg | -
OMPDC: Orotidine-5-Phosphate Decarboxylase | H+ + Orotidine 5-phosphate -> CO2 + UMP | cytosol | 4.1.1.23 | 979199.3.1131_14.peg | -
DHORD5: dihydroorotic acid (menaquinone-8) | (S)-dihydroorotate + Menaquinone 8 -> Menaquinol 8 + Orotate | cytosol | 1.3.5.2 | 979199.3.1298_7.peg | -
URIK1: Uridine Kinase (ATP:Uridine) | ATP + Uridine -> ADP + H+ + UMP | cytosol | 2.7.1.213, 2.7.1.48 | HMPREF9995_RS11770 or udk [WP_001830824.1] | -
URIK10: cytidine kinase (dCTP:Cytidine) | Cytidine + dCTP -> CMP + dCDP + H+ | cytosol | 2.7.1.48 | HMPREF9995_RS11770 | -
URIK11: cytidine kinase (dUTP:Cytidine) | Cytidine + dUTP -> CMP + dUDP + H+ | cytosol | 2.7.1.48 | HMPREF9995_RS11770 | -
URIK12: cytidine kinase (dATP:Cytidine) | Cytidine + dATP -> CMP + dADP + H+ | cytosol | 2.7.1.48 | HMPREF9995_RS11770 | -
URIK13: cytidine kinase (dGTP:Cytidine) | Cytidine + dGTP -> CMP + dGDP + H+ | cytosol | 2.7.1.48 | HMPREF9995_RS11770 | -
URIK14: cytidine kinase (dTTP:Cytidine) | Cytidine + dTTP -> CMP + dTDP + H+ | cytosol | 2.7.1.48 | HMPREF9995_RS11770 | -
URIK2: uridine kinase (GTP:Uridine) | GTP + Uridine -> GDP + H+ + UMP | cytosol | 2.7.1.48 | HMPREF9995_RS11770 or udk [WP_001830824.1] | -
URIK3: uridine kinase (ITP:Uridine) | ITP(3-) + Uridine -> H+ + IDP(3-) + UMP | cytosol | 2.7.1.48 | HMPREF9995_RS11770 or udk [WP_001830824.1] | -
URIK4: uridine kinase (UTP:Uridine) | Uridine + UTP -> H+ + UDP + UMP | cytosol | 2.7.1.48 | HMPREF9995_RS11770 | -
URIK5: uridine kinase (dCTP:Uridine) | dCTP + Uridine -> dCDP + H+ + UMP | cytosol | 2.7.1.48 | HMPREF9995_RS11770 | -
URIK6: uridine kinase (dUTP:Uridine) | dUTP + Uridine -> dUDP + H+ + UMP | cytosol | 2.7.1.48 | HMPREF9995_RS11770 | -
URIK7: uridine kinase (dATP:Uridine) | dATP + Uridine -> dADP + H+ + UMP | cytosol | 2.7.1.48 | HMPREF9995_RS11770 | -
URIK8: uridine kinase (dGTP:Uridine) | dGTP + Uridine -> dGDP + H+ + UMP | cytosol | 2.7.1.48 | HMPREF9995_RS11770 | -
URIK9: uridine kinase (dTTP:Uridine) | dTTP + Uridine -> dTDP + H+ + UMP | cytosol | 2.7.1.48 | HMPREF9995_RS11770 | -
YUMPS: yUMP synthetase | alpha-D-Ribose 5-phosphate + uracil <-> H2O + Pseudouridine 5-phosphate | cytosol | 4.2.1.70 | (HMPREF9995_RS05300 and HMPREF9995_RS09970) or (unknown gene and HMPREF9995_RS04010 and HMPREF9995_RS07795 and HMPREF9995_RS05665 and unknown genes | -

Genes: 979199.3.1135_5.peg, 979199.3.1132_1.peg, 979199.3.1133_4.peg, 979199.3.2206_19.peg, 979199.3.1298_7.peg, 979199.3.1134_6.peg, 979199.3.1131_14.peg, 979199.3.1130_13.peg, HMPREF9995_RS11770, udk, HMPREF9995_RS05300, HMPREF9995_RS09970, HMPREF9995_RS04010, HMPREF9995_RS07795, HMPREF9995_RS05665